Pentose and glucuronate interconversions in Erysipelotrichaceae nov ERR2221230
Subsystem of AGORA2 Erysipelotrichaceae nov ERR2221230, a genome-scale metabolic model of Erysipelotrichaceae nov ERR2221230, version 2.01. It holds 4 reactions and 9 genes.

1. arabinose-5-phosphate isomerase, EC 5.3.1.13
   D-ribulose 5-phosphate(2-) <=> D-Arabinose 5-phosphate  (cytosol)
   Genes: ERR2221230.contigs.RAST.CDS.2824 or ERR2221230.contigs.RAST.CDS.221 or ERR2221230.contigs.RAST.CDS.1 or ERR2221230.contigs.RAST.CDS.2181

2. L-ribulose-phosphate 4-epimerase, EC 5.1.3.4
   L-Ribulose 5-phosphate <=> D-xylulose 5-phosphate(2-)  (cytosol)
   Genes: ERR2221230.contigs.RAST.CDS.824 or ERR2221230.contigs.RAST.CDS.1470 or ERR2221230.contigs.RAST.CDS.1527 or ERR2221230.contigs.RAST.CDS.2429

3. 3-Dehydro-L-gulonate:NAD+ 2-oxidoreductase, EC 1.1.1.130
   3-dehydro-L-gulonate + Nicotinamide adenine dinucleotide phosphate <=> (4R,5S)-4,5,6-trihydroxy-2,3-dioxohexanoate + proton + Nicotinamide adenine dinucleotide phosphate - reduced  (cytosol)
   Genes: ERR2221230.contigs.RAST.CDS.2515

4. 2,3 dioxo-L-gulonate reductase, EC 1.1.1.-
   (4R,5S)-4,5,6-trihydroxy-2,3-dioxohexanoate + proton + Nicotinamide adenine dinucleotide - reduced => 3-dehydro-L-gulonate + Nicotinamide adenine dinucleotide  (cytosol)
   Genes: ERR2221230.contigs.RAST.CDS.2515